One subsystem of gapfilled_cpd11462_c0 (C-CoMP-STC/GEM-mit1002), a genome-scale metabolic model of an organism or community that the file does not name: 6 reactions and 7 genes.
The model file names no subsystems; reactions are grouped by the subsystem or pathway that their identifiers have in BiGG, VMH, KEGG or MetaCyc, so a group may be only a fragment of its pathway.

reaction | equation | compartment | EC | gene rule | PMID
dTTP:alpha-D-glucose-1-phosphate thymidylyltransferase | Glucose-1-phosphate + TTP => PPi + dTDPglucose | cytosol | 2.7.7.24 | 3444 | -
dTDPglucose 4,6-hydro-lyase | dTDPglucose => H2O + dTDP-4-oxo-6-deoxy-D-glucose | cytosol | 4.2.1.46 | 2737 or 3441 | -
dTDP-4-dehydro-6-deoxy-D-glucose 3,5-epimerase | dTDP-4-oxo-6-deoxy-D-glucose <=> dTDP-4-oxo-L-rhamnose | cytosol | 5.1.3.13 | 3443 | -
dTDP-6-deoxy-L-mannose:NADP+ 4-oxidoreductase | NADP + dTDP-rhamnose <=> NADPH + H+ + dTDP-4-oxo-L-rhamnose | cytosol | 1.1.1.133 | 3442 | -
1D-myo-Inositol 3-phosphate phosphohydrolase | H2O + Inositol 3-phosphate => Phosphate + L-Inositol | cytosol | 3.1.3.25 | 2709 | -
ATP:D-glucose 6-phosphotransferase | ATP + D-Glucose => ADP + H+ + D-glucose-6-phosphate | cytosol | 2.7.1.1, 2.7.1.2 | 2321 | -

Genes: 3443, 2737, 3441, 3444, 2709, 2321, 3442

Subsystem: Streptomycin biosynthesis